AGORA 1.03 Clostridium cellobioparum DSM 1351 = ATCC 15832: Glyoxylate and dicarboxylate metabolism
Organism: Clostridium cellobioparum DSM 1351 = ATCC 15832
9 reactions and 8 genes.

- CO2 + glycolaldehyde => H+ + 3-hydroxypyruvate in the cytosol. Glycoaldehyde:CO2 ligase, encoded by g.240320.CDS.1906.
- H+ + (S)-lactaldehyde + NADH <=> (S)-propane-1,2-diol + NAD+ in the cytosol. lacaldehyde reductase (S-propane-1,2-diol forming) (EC 1.1.1.77), encoded by g.240320.CDS.511 or g.240320.CDS.511.
- 2-phosphonatoglycolate(3-) + H2O => glycolate + phosphate in the cytosol. Phosphoglycolate Phosphatase (EC 3.1.3.18), encoded by g.240320.CDS.3896 or g.240320.CDS.246.
- glycolate + O2 => glyoxylate + Hydrogen peroxide in the cytosol. Glycolate oxidase (EC 1.1.3.15), encoded by g.240320.CDS.3109 and unknown gene.
- glyoxylate + H2O + NAD+ => 2 H+ + NADH + oxalate(2-) in the cytosol. Glyoxylate Oxidase, encoded by g.240320.CDS.2661.
- glycolate + Ubiquinone-8 => glyoxylate + Ubiquinol-8 in the cytosol. Glycolate oxidase, encoded by g.240320.CDS.3109 and unknown genes.
- glycolate + Menaquinone 8 => glyoxylate + Menaquinol 8 in the cytosol. Glycolate oxidase, encoded by unknown genes and g.240320.CDS.3109.
- 2-Demethylmenaquinone 8 + glycolate => 2-Demethylmenaquinol 8 + glyoxylate in the cytosol. Glycolate oxidase, encoded by g.240320.CDS.3109 and unknown genes.
- L-tartrate => H2O + Oxaloacetate in the cytosol. L(+)-tartrate dehydratase (EC 4.2.1.32), encoded by g.240320.CDS.357 or g.240320.CDS.870.